smoment_iCW773 (sulheim/metabolite-release): Glutamate metabolism
Organism: Corynebacterium glutamicum ATCC 13032
4 reactions and 4 genes.
The model file names no subsystems; reactions are grouped by the subsystem or pathway that their identifiers have in BiGG, VMH, KEGG or MetaCyc, so a group may be only a fragment of its pathway.

- 2-Oxoglutarate + H+ + NADPH + Ammonium + 6.03386e-05 Pseudo-metabolite representing the preotein pool → L-Glutamate + H2O + NADP+ in the cytosol. glutamate dehydrogenase (NADP) (EC 1.4.1.4), encoded by gdhA [Cgl2079].
- L-Glutamate + H+ → 4-Aminobutanoate + CO2 in the cytosol. Glutamate Decarboxylase (EC 4.1.1.15), no gene assigned.
- L-Glutamine + H2O + 0.000114463 Pseudo-metabolite representing the preotein pool → L-Glutamate + Ammonium in the cytosol. glutaminase (EC 3.5.1.2), encoded by CGL_RS12315 [Cgl2482].
- 2-Oxoglutarate + L-Glutamine + H+ + NADPH + 0.00257815 Pseudo-metabolite representing the preotein pool → 2 L-Glutamate + NADP+ in the cytosol. glutamate synthase (NADPH) (EC 1.4.1.13), encoded by gltB [Cgl0184] and CGL_RS00965 [Cgl0185].

Genes: gdhA, CGL_RS12315, gltB, CGL_RS00965